Bacillus_SEED_model (itsamit/GCM): Folate biosynthesis
Organism: Niallia circulans
15 reactions and 18 genes.
The model file names no subsystems; reactions are grouped by the subsystem or pathway that their identifiers have in BiGG, VMH, KEGG or MetaCyc, so a group may be only a fragment of its pathway.

- NADH + H+ + Dihydrobiopterin <=> NAD + Tetrahydrobiopterin in the cytosol_0. 5 6 7 8 tetrahydrobiopterin NAD plus oxidoreductase (EC 1.5.1.34, 1.6.99.7), encoded by fig|6666666.1052199.peg.4217 or fig|6666666.1052199.peg.3129.
- NADPH + H+ + Dihydrobiopterin <=> NADP + Tetrahydrobiopterin in the cytosol_0. 5 6 7 8 tetrahydrobiopterin NADP plus oxidoreductase (EC 1.5.1.34), encoded by fig|6666666.1052199.peg.4217 or fig|6666666.1052199.peg.3129.
- L-Glutamine + Chorismate <=> L-Glutamate + ADC in the cytosol_0. chorismate:L-glutamine aminotransferase (EC 2.6.1.85), encoded by fig|6666666.1052199.peg.3253 or fig|6666666.1052199.peg.591 or fig|6666666.1052199.peg.3254.
- ATP + L-Glutamate + Dihydropteroate => ADP + Phosphate + H+ + Dihydrofolate in the cytosol_0. 7,8-dihydropteroate:L-glutamate ligase (ADP-forming) (EC 6.3.2.12, 6.3.2.17), encoded by fig|6666666.1052199.peg.5086 and fig|6666666.1052199.peg.5086.
- ATP + L-Glutamate + Tetrahydrofolate => ADP + Phosphate + H+ + THF-L-glutamate in the cytosol_0. Tetrahydrofolate:L-glutamate gamma-ligase (ADP-forming) (EC 6.3.2.17), encoded by fig|6666666.1052199.peg.5086 and fig|6666666.1052199.peg.5086.
- ADC => Pyruvate + H+ + ABEE in the cytosol_0. 4-amino-4-deoxychorismate pyruvate-lyase (EC 4.1.3.38), encoded by fig|6666666.1052199.peg.3252.
- ABEE + 2-Amino-4-hydroxy-6-hydroxymethyl-7-8-dihydropteridinediphosphate => PPi + H+ + Dihydropteroate in the cytosol_0. 2 amino 4 hydroxy 6 hydroxymethyl 7 8 dihydropteridine diphosphate 4 aminobenzoate 2 amino 4 hydroxydihydropteridine 6 methenyltransferase (EC 2.5.1.15), encoded by fig|6666666.1052199.peg.3251 or fig|6666666.1052199.peg.247.
- ABEE + 6-hydroxymethyl <=> H2O + Dihydropteroate in the cytosol_0. 2 amino 4 hydroxy 6 hydroxymethyl 7 8 dihydropteridine 4 aminobenzoate 2 amino 4 hydroxydihydropteridine 6 methenyltransferase (EC 2.5.1.15), encoded by fig|6666666.1052199.peg.3251 or fig|6666666.1052199.peg.247.
- H2O + GTP => Formamidopyrimidine nucleoside in the cytosol_0. GTP 8 9 hydrolase (EC 3.5.4.16), encoded by fig|6666666.1052199.peg.1662 or fig|6666666.1052199.peg.4181 or fig|6666666.1052199.peg.4746 or fig|6666666.1052199.peg.2723.
- H2O + Formamidopyrimidine nucleoside <=> Formate + H+ + 2,5-Diaminopyrimidine nucleoside in the cytosol_0. formamidopyrimidine nucleoside triphosphate amidohydrolase (EC 3.5.4.16), encoded by fig|6666666.1052199.peg.1662 or fig|6666666.1052199.peg.4181 or fig|6666666.1052199.peg.4746 or fig|6666666.1052199.peg.2723.
- 2,5-Diaminopyrimidine nucleoside <=> 2,5-Diamino-6-(5'-triphosphoryl-3',4'-trihydroxy-2'-oxopentyl)- amino-4-oxopyrimidine in the cytosol_0. 2 5 Diaminopyrimidine nucleoside triphosphate mutase (EC 3.5.4.16), encoded by fig|6666666.1052199.peg.1662 or fig|6666666.1052199.peg.2723 or fig|6666666.1052199.peg.4746 or fig|6666666.1052199.peg.4181.
- 2,5-Diamino-6-(5'-triphosphoryl-3',4'-trihydroxy-2'-oxopentyl)- amino-4-oxopyrimidine => H2O + 7,8-Dihydroneopterin in the cytosol_0. 2 Amino 4 hydroxy 6 erythro 1 2 3 trihydroxypropyl dihydropteridine triphosphate hydrolase (EC 3.5.4.16), encoded by fig|6666666.1052199.peg.1662 or fig|6666666.1052199.peg.2723 or fig|6666666.1052199.peg.4746 or fig|6666666.1052199.peg.4181.
- 3 H2O + 7,8-Dihydroneopterin => 3 Phosphate + 3 H+ + Dihydroneopterin in the cytosol_0. 2 Amino 4 hydroxy 6 erythro 1 2 3 trihydroxypropyl dihydropteridine triphosphate phosphohydrolase alkaline optimum (EC 3.1.3.1), encoded by fig|6666666.1052199.peg.2676 or fig|6666666.1052199.peg.436 or fig|6666666.1052199.peg.29.
- Dihydroneopterin <=> Glycolaldehyde + 6-hydroxymethyl in the cytosol_0. 2 amino 4 hydroxy 6 D erythro 1 2 3 trihydroxypropyl 7 8 dihydropteridine glycolaldehyde lyase (EC 4.1.2.25), encoded by fig|6666666.1052199.peg.3250.
- ATP + 6-hydroxymethyl <=> AMP + H+ + 2-Amino-4-hydroxy-6-hydroxymethyl-7-8-dihydropteridinediphosphate in the cytosol_0. ATP 2 amino 4 hydroxy 6 hydroxymethyl 7 8 dihydropteridine 6 pyrophosphotransferase (EC 2.7.6.3), encoded by fig|6666666.1052199.peg.3249.

Genes: fig|6666666.1052199.peg.3251, fig|6666666.1052199.peg.247, fig|6666666.1052199.peg.3250, fig|6666666.1052199.peg.1662, fig|6666666.1052199.peg.2723, fig|6666666.1052199.peg.4746, fig|6666666.1052199.peg.4181, fig|6666666.1052199.peg.3249, fig|6666666.1052199.peg.2676, fig|6666666.1052199.peg.436, fig|6666666.1052199.peg.29, fig|6666666.1052199.peg.4217, fig|6666666.1052199.peg.3129, fig|6666666.1052199.peg.3252, fig|6666666.1052199.peg.3253, fig|6666666.1052199.peg.591, fig|6666666.1052199.peg.3254, fig|6666666.1052199.peg.5086